Lactobacillus amylophilus DSM 20533 = JCM 1125 (Tjmoutinho/Lactobacillus): Valine, leucine and isoleucine degradation
Organism: Amylolactobacillus amylophilus DSM 20533 = JCM 1125
4 reactions and 1 gene.
The model file names no subsystems; reactions are grouped by the subsystem or pathway that their identifiers have in BiGG, VMH, KEGG or MetaCyc, so a group may be only a fragment of its pathway.

1. acetyl-CoA:propanoyl-CoA 2-C-acetyltransferase (rxn00676_c), EC 2.3.1.16, 2.3.1.9
   Acetyl-CoA + Propionyl-CoA <-> CoA + 2-Methylacetoacetyl-CoA  (cytosol)
   Genes: 1423721_._7_._peg_._1275

2. L-Leucine:2-oxoglutarate aminotransferase (rxn00806_c), EC 2.6.1.42, 2.6.1.6, 2.6.1.67
   2-Oxoglutarate + L-Leucine -> L-Glutamate + 4MOP  (cytosol)

3. L-Isoleucine:2-oxoglutarate aminotransferase (rxn01575_c), EC 2.6.1.42
   2-Oxoglutarate + L-Isoleucine -> L-Glutamate + 3MOP  (cytosol)

4. L-leucine:NAD+ oxidoreductase(deaminating) (rxn00804_c), EC 1.4.1.9
   H2O + NAD + L-Leucine -> NADH + NH3 + H+ + 4MOP  (cytosol)